AGORA2 Enterococcus faecalis TX1341: Urea cycle
Organism: Enterococcus faecalis TX1341
6 reactions and 6 genes.

- L-Glutamate 5-semialdehyde => 1-Pyrroline-5-carboxylate + H2O + H+ in the cytosol. L-Glutamate 5-Semialdehyde Dehydratase (Spontaneous), no gene assigned. Rhea 28237; KEGG R03314; MetaNetX MNXR99897.
- L-arginine + Glycine <=> guanidinoacetic acid + Ornithine in the cytosol. Glycine Amidinotransferase, Cytosolic (EC 2.1.4.1), encoded by HMPREF9517_RS08100. MetaNetX MNXR100312.
- Carbamoyl phosphate + Ornithine <=> L-citrulline + H+ + phosphate in the cytosol. ornithine carbamoyltransferase (EC 2.1.3.3), encoded by 749514.3.1105_21.peg or 749514.3.691_21.peg. MetaNetX MNXR51003.
- L-citrulline + H2O + 2 H+ => CO2 + Ammonium + Ornithine in the cytosol. L Citrulline N5 carbamoyldihydrolase, encoded by WP_002367364.1.
- H+ + Ornithine => CO2 + Putrescine in the cytosol. Ornithine Decarboxylase (EC 4.1.1.17), encoded by WP_002357666.1 or HMPREF9517_RS16090. Rhea 22967; KEGG R00670; MetaNetX MNXR102209.
- S-Adenosylmethioninamine + Putrescine => 5-Methylthioadenosine + H+ + Spermidine in the cytosol. Spermidine Synthase (EC 2.5.1.16), no gene assigned. KEGG R01920; MetaNetX MNXR95860.

Genes: WP_002367364.1, HMPREF9517_RS08100, 749514.3.1105_21.peg, 749514.3.691_21.peg, WP_002357666.1, HMPREF9517_RS16090